Cardiolipin Biosynthesis CL(16:1(9Z)/18:1(11Z)/22:1(13Z)/22:1(13Z)) (SMP0098922, PW099945)

Organism: Drosophila melanogaster
Category: Metabolic

Steps:
1. NADH + Dihydroxyacetone phosphate + Hydrogen Ion => NAD + Glycerol 3-phosphate; enzyme: Glycerol-3-phosphate dehydrogenase [NAD(+)], cytoplasmic (Gpdh)
2. Palmitoleyl-CoA + Glycerol 3-phosphate => Coenzyme A + LPA(16:1(9Z)/0:0); enzyme: BcDNA.GH07066 (mino)
3. LPA(16:1(9Z)/0:0) + cis-Vaccenoyl-CoA => Coenzyme A + PA(16:1(9Z)/18:1(11Z)); enzyme: 1-acyl-sn-glycerol-3-phosphate acyltransferase (Agpat1)
4. Transport: PA(16:1(9Z)/18:1(11Z)) [Mitochondrial Outer Membrane] => PA(16:1(9Z)/18:1(11Z)) [Mitochondrial Inner Membrane]
5. PA(16:1(9Z)/18:1(11Z)) + Cytidine triphosphate => CDP-DG(16:1(9Z)/18:1(11Z)) + Pyrophosphate; enzyme: Phosphatidate cytidylyltransferase (CdsA-RA); EC 2.7.7.41
6. CDP-DG(16:1(9Z)/18:1(11Z)) + Glycerol 3-phosphate => Cytidine monophosphate + PGP(16:1(9Z)/18:1(11Z)); enzyme: CDP-diacylglycerol--glycerol-3-phosphate 3-phosphatidyltransferase (PL D); EC 2.7.8.5
7. Water + PGP(16:1(9Z)/18:1(11Z)) => PG(16:1(9Z)/18:1(11Z)) + Phosphate; enzyme: Phosphatidylglycerophosphatase and protein-tyrosine phosphatase 1 (PTPMT1)
8. CDP-DG(22:1(13Z)/22:1(13Z)) + PG(16:1(9Z)/18:1(11Z)) => Cytidine monophosphate + CL(16:1(9Z)/18:1(11Z)/22:1(13Z)/22:1(13Z)); enzyme: Probable cardiolipin synthase (CMP-forming) (CLS)

Linked pathways:
Glycolysis via Dihydroxyacetone phosphate

Proteins:
Phosphatidate cytidylyltransferase (CdsA-RA, B6IDT4); BcDNA.GH07066 (mino, Q9Y137); 1-acyl-sn-glycerol-3-phosphate acyltransferase (Agpat1, Q9VYJ4); Glycerol-3-phosphate dehydrogenase [NAD(+)], cytoplasmic (Gpdh, Q9VML0); CDP-diacylglycerol--glycerol-3-phosphate 3-phosphatidyltransferase (PL D, Q9VE36); Phosphatidylglycerophosphatase and protein-tyrosine phosphatase 1 (PTPMT1, Q9VCI6); Probable cardiolipin synthase (CMP-forming) (CLS, Q9VBN4)

Metabolites:
CDP-DG(16:1(9Z)/18:1(11Z)); CDP-DG(22:1(13Z)/22:1(13Z)); CL(16:1(9Z)/18:1(11Z)/22:1(13Z)/22:1(13Z)); Coenzyme A; Cytidine monophosphate; Cytidine triphosphate; Dihydroxyacetone phosphate; Glycerol 3-phosphate; Hydrogen Ion; LPA(16:1(9Z)/0:0); NAD; NADH; PA(16:1(9Z)/18:1(11Z)); PG(16:1(9Z)/18:1(11Z)); PGP(16:1(9Z)/18:1(11Z)); Palmitoleyl-CoA; Phosphate; Pyrophosphate; Water; cis-Vaccenoyl-CoA

Description:
Cardiolipin (CL) is an important component of the inner mitochondrial membrane where it constitutes about 20% of the total lipid composition. It is essential for the optimal function of numerous enzymes that are involved in mitochondrial energy metabolism (Wikipedia). Cardiolipin biosynthesis occurs mainly in the mitochondria, but there also exists an alternative synthesis route for CDP-diacylglycerol that takes place in the endoplasmic reticulum. This second route may supplement this pathway. All membrane-localized enzymes are coloured dark green in the image. First, dihydroxyacetone phosphate (or glycerone phosphate) from glycolysis is used by the cytosolic enzyme glycerol-3-phosphate dehydrogenase [NAD(+)] to synthesize sn-glycerol 3-phosphate. Second, the mitochondrial outer membrane enzyme glycerol-3-phosphate acyltransferase esterifies an acyl-group to the sn-1 position of sn-glycerol 3-phosphate to form 1-acyl-sn-glycerol 3-phosphate (lysophosphatidic acid or LPA). Third, the enzyme 1-acyl-sn-glycerol-3-phosphate acyltransferase converts LPA into phosphatidic acid (PA or 1,2-diacyl-sn-glycerol 3-phosphate) by esterifying an acyl-group to the sn-2 position of the glycerol backbone. PA is then transferred to the inner mitochondrial membrane to continue cardiolipin synthesis. Fourth, magnesium-dependent phosphatidate cytidylyltransferase catalyzes the conversion of PA into CDP-diacylglycerol. Fifth, CDP-diacylglycerol--glycerol-3-phosphate 3-phosphatidyltransferase synthesizes phosphatidylglycerophosphate (PGP). Sixth, phosphatidylglycerophosphatase and protein-tyrosine phosphatase dephosphorylates PGP to form phosphatidylglycerol (PG). Last, cardiolipin synthase catalyzes the synthesis of cardiolipin by transferring a phosphatidyl group from a second CDP-diacylglycerol to PG. It requires a divalent metal cation cofactor.

References:
PMID 21676256, PMID 22409430